Cardiolipin Biosynthesis CL(20:3(11Z,14Z,17Z)/20:3(11Z,14Z,17Z)/20:5(5Z,8Z,11Z,14Z,17Z)/18:0) (SMP0248720)

Organism: Homo sapiens
Category: Metabolite Pathway / Metabolic

Description:
Cardiolipin (CL) is an important component of the inner mitochondrial membrane where it constitutes about 20% of the total lipid composition. It is essential for the optimal function of numerous enzymes that are involved in mitochondrial energy metabolism (Wikipedia). Cardiolipin biosynthesis occurs mainly in the mitochondria, but there also exists an alternative synthesis route for CDP-diacylglycerol that takes place in the endoplasmic reticulum. This second route may supplement this pathway. All membrane-localized enzymes are coloured dark green in the image. First, dihydroxyacetone phosphate (or glycerone phosphate) from glycolysis is used by the cytosolic enzyme glycerol-3-phosphate dehydrogenase [NAD(+)] to synthesize sn-glycerol 3-phosphate. Second, the mitochondrial outer membrane enzyme glycerol-3-phosphate acyltransferase esterifies an acyl-group to the sn-1 position of sn-glycerol 3-phosphate to form 1-acyl-sn-glycerol 3-phosphate (lysophosphatidic acid or LPA). Third, the enzyme 1-acyl-sn-glycerol-3-phosphate acyltransferase converts LPA into phosphatidic acid (PA or 1,2-diacyl-sn-glycerol 3-phosphate) by esterifying an acyl-group to the sn-2 position of the glycerol backbone. PA is then transferred to the inner mitochondrial membrane to continue cardiolipin synthesis. Fourth, magnesium-dependent phosphatidate cytidylyltransferase catalyzes the conversion of PA into CDP-diacylglycerol. Fifth, CDP-diacylglycerol--glycerol-3-phosphate 3-phosphatidyltransferase synthesizes phosphatidylglycerophosphate (PGP). Sixth, phosphatidylglycerophosphatase and protein-tyrosine phosphatase dephosphorylates PGP to form phosphatidylglycerol (PG). Last, cardiolipin synthase catalyzes the synthesis of cardiolipin by transferring a phosphatidyl group from a second CDP-diacylglycerol to PG. It requires a divalent metal cation cofactor.

Reactions among these elements:
1. Dihydroxyacetone phosphate + NADH => Glycerol 3-phosphate + NAD; catalyst: Glycerol-3-phosphate dehydrogenase [NAD(+)], cytoplasmic (GPD1)

Proteins:
Glycerol-3-phosphate dehydrogenase [NAD(+)], cytoplasmic (GPD1, P21695); 1-Acyl-sn-glycerol-3-phosphate acyltransferase epsilon (AGPAT5, Q9NUQ2); Phosphatidate cytidylyltransferase 2 (CDS2, O95674); CDP-diacylglycerol--glycerol-3-phosphate 3-phosphatidyltransferase, mitochondrial (PGS1, Q32NB8); Phosphatidylglycerophosphatase and protein-tyrosine phosphatase 1 (PTPMT1, Q8WUK0); Cardiolipin synthase (CRLS1, Q9UJA2); Glycerol-3-phosphate acyltransferase

Genes in the diagram:
GPAM

Metabolites:
Coenzyme A; Cytidine monophosphate; Cytidine triphosphate; Dihydroxyacetone phosphate; Eicosatrienoyl-CoA; Glycerol 3-phosphate; Hydrogen Ion; NAD; NADH; PG(16:0/16:0); Phosphate; Pyrophosphate; Water

References:
PMID 16678169, PMID 21173190, PMID 22409430, PMID 18238778, PMID 16460752, PMID 24549054, PMID 7772607, PMID 14702039, PMID 17974005